One subsystem of Gut microbiome atlas model msp_0520c, a genome-scale metabolic model of Bacteroides gallinarum (metagenomic species pangenome msp_0520c): 6 reactions.
The model file names no subsystems; reactions are grouped by the subsystem or pathway that their identifiers have in BiGG, VMH, KEGG or MetaCyc, so a group may be only a fragment of its pathway.

- H2O + NAD + 2-Chloroethanal => NADH + 2 H+ + Chloroacetic acid in the cytosol. Chloroacetaldehyde:NAD+ oxidoreductase (EC 1.2.1.3), no gene assigned.
- H2O + ATP + H+ + Ethyne + Reducedferredoxin <=> ADP + Phosphate + Ethylene + Oxidizedferredoxin in the cytosol. rxn06926 (EC 1.18.6.1), no gene assigned.
- NAD + trans-3-Chloro-2-propene-1-ol <=> NADH + H+ + 3-Chloroallyl aldehyde in the cytosol. trans-3-Chloro-2-propene-1-ol:NAD+ oxidoreductase (EC 1.1.1.1), no gene assigned.
- H2O + 3-Chloroallyl aldehyde => 3 H+ + trans-3-Chloroacrylic acid in the cytosol. rxn03552 (EC 1.2.1.3), no gene assigned.
- NAD + cis-3-Chloro-2-propene-1-ol <=> NADH + H+ + cis-3-Chloroallyl aldehyde in the cytosol. cis-3-Chloro-2-propene-1-ol:NAD+ oxidoreductase (EC 1.1.1.1), no gene assigned.
- H2O + cis-3-Chloroallyl aldehyde => 3 H+ + cis-3-Chloroacrylic acid in the cytosol. rxn06890 (EC 1.2.1.3), no gene assigned.

Subsystem: Chloroalkane and chloroalkene degradation